One subsystem of AGORA2 Cronobacter sakazakii 2151, a genome-scale metabolic model of Cronobacter sakazakii 2151, version 2.01: 26 reactions and 39 genes.

reaction | equation | compartment | EC | gene rule | PMID
succinate dehyrdogenase | FADH2 + Ubiquinone-8 <=> FAD + Ubiquinol-8 | cytosol | 1.3.99.1 | ((sdhA or UOI_RS0119210 or UOI_RS0108270) and (UOI_RS0119215 or UOI_RS0108275)) or UOI_RS0108260 or UOI_RS0108265 | -
3-Carboxy-1-hydroxypropyl-ThPP:lipoamide | 3-Carboxy-1-hydroxypropyl-ThPP + lipoamide <=> S-Succinyldihydrolipoamide + Thiamine diphosphate | cytosol | 1.2.4.2 | 1159489.3.1175_13.peg or 1159489.3.1652_11.peg or 1159489.3.1653_12.peg | -
2-oxoglutarate dehydrogenase | 2-Oxoglutarate + H+ + Thiamine diphosphate => 3-Carboxy-1-hydroxypropyl-ThPP + CO2 | cytosol | 1.2.4.2 | 1159489.3.1175_13.peg or 1159489.3.1652_11.peg or 1159489.3.1653_12.peg | -
aconitase (half-reaction A, Citrate hydro-lyase) | Citrate <=> cis-Aconitate + H2O | cytosol | 4.2.1.3 | UOI_RS0105960 or (UOI_RS0112855 and UOI_RS0112855) | -
aconitase (half-reaction B, Isocitrate hydro-lyase) | cis-Aconitate + H2O <=> Isocitrate | cytosol | 4.2.1.3 | UOI_RS0105960 or (UOI_RS0112855 and UOI_RS0112855) | -
Isocitrate Dehydrogenase (NADP) | Isocitrate + NADP+ => 2-Oxoglutarate + CO2 + NADPH | cytosol | 1.1.1.42 | 1159489.3.2013_7.peg or 1159489.3.2059_7.peg | -
Isocitrate lyase | Isocitrate => glyoxylate + Succinate | cytosol | 4.1.3.1 | 1159489.3.91_41.peg | -
succinate dehydrogenase | FAD + Succinate => FADH2 + Fumarate | cytosol | - | - | -
fumarate reductase | Fumarate + Menaquinol 8 => Menaquinone 8 + Succinate | cytosol | 1.3.99.1 | 1159489.3.3858_22.peg or 1159489.3.3859_23.peg or 1159489.3.3860_24.peg or 1159489.3.3861_26.peg | -
Malate dehydrogenase (menaquinone 8 as acceptor) | L-malate + Menaquinone 8 => Menaquinol 8 + Oxaloacetate | cytosol | 1.1.5.4 | 1159489.3.642_40.peg | -
citrate synthase | Acetyl-CoA + H2O + Oxaloacetate => Citrate + CoA + H+ | cytosol | 2.3.3.1, 2.3.3.16, 2.3.3.3 | - | -
Citrate Lyase | Citrate => Acetate + Oxaloacetate | cytosol | 4.1.3.6 | UOI_RS0118505 or UOI_RS0118500 or UOI_RS0118510 | -
Malate Dehydrogenase | L-malate + NAD+ <=> H+ + NADH + Oxaloacetate | cytosol | 1.1.1.299, 1.1.1.37 | 1159489.3.805_38.peg | -
ITP oxaloacetate carboxy lyase adding ITP phosphoenolpyruvate forming, irreversible | ITP(3-) + Oxaloacetate => CO2 + IDP(3-) + Phosphoenolpyruvate | cytosol | - | WP_007853094.1 or UOI_RS0102025 | -
Oxaloacetate synthase, reversible | Citrate + CoA + H+ <=> Acetyl-CoA + H2O + Oxaloacetate | cytosol | 2.3.3.1, 2.3.3.3, 4.1.3.7 | 1159489.3.1647.peg | -
phosphoenolpyruvate carboxykinase | ATP + Oxaloacetate => ADP + CO2 + Phosphoenolpyruvate | cytosol | 4.1.1.49 | UOI_RS0101030 | -
succinate dehydrogenase (irreversible) (menaquinone8) | Menaquinone 8 + Succinate => Fumarate + Menaquinol 8 | cytosol | - | 1159489.3.1648_29.peg or 1159489.3.1649_33.peg | -
fumarate reductase | 2-Demethylmenaquinol 8 + Fumarate => 2-Demethylmenaquinone 8 + Succinate | cytosol | 1.3.99.1 | 1159489.3.3858_22.peg or 1159489.3.3859_23.peg or 1159489.3.3860_24.peg or 1159489.3.3861_26.peg | -
succinate dehydrogenase (irreversible) | Ubiquinone-8 + Succinate => Fumarate + Ubiquinol-8 | cytosol | 1.3.5.2 | 1159489.3.1648_29.peg or 1159489.3.1649_33.peg | -
fumarate reductase | Fumarate + Ubiquinol-8 => Ubiquinone-8 + Succinate | cytosol | 1.3.99.1 | - | -
succinyl-CoA synthetase (ADP-forming) | ATP + CoA + Succinate <=> ADP + phosphate + Succinyl-CoA | cytosol | 6.2.1.5 | 1159489.3.1654_21.peg or 1159489.3.1655_20.peg | -
succinyl-CoA:enzyme N6-(dihydrolipoyl)lysine S-succinyltransferase, irreversible | dihydrolipoamide + Succinyl-CoA => S-Succinyldihydrolipoamide + CoA | cytosol | - | 1159489.3.1175_13.peg or 1159489.3.1652_11.peg or 1159489.3.1653_12.peg | -
Fumarase | Fumarate + H2O <=> L-malate | cytosol | 4.2.1.2 | 1159489.3.2269_34.peg or 1159489.3.2270_36.peg or 1159489.3.3874_36.peg | -
(S)-Malate:FAD oxidoreductase, irreversible | FAD + L-malate => FADH2 + Oxaloacetate | cytosol | - | UOI_RS0103250 or mqo | -
Malate dehydrogenase (ubiquinone 8 as acceptor) | L-malate + Ubiquinone-8 => Oxaloacetate + Ubiquinol-8 | cytosol | 1.1.5.4 | 1159489.3.642_40.peg | -
malic enzyme (NAD) | L-malate + NAD+ => CO2 + NADH + Pyruvate | cytosol | 1.1.1.38 | UOI_RS0106615 or CsakCS931_RS11735 | -

Subsystem: Citric acid cycle